A KEGG organism pathway
Organism: Leopardus geoffroyi (Geoffroy's cat) (Eukaryotes > Animals > Mammals > Carnivora)
Derived from the reference map by orthology, which does not show that the pathway is active here.

## Reaction sequence 1
(1) ADP => dADP. dADP + Thioredoxin disulfide + H2O <=> Thioredoxin + ADP (R02017, EC 1.17.4.1). Catalysed by ribonucleoside-diphosphate reductase subunit M1: RRM1 (123601234); ribonucleoside-diphosphate reductase subunit M2: RRM2 (123581601), RRM2B (123585648).
(2) dADP <=> dATP. ATP + dADP <=> ADP + dATP (R01137, EC 2.7.4.6). Catalysed by nucleoside-diphosphate kinase: NME4 (123589131), NME6 (123605621); adenylate/nucleoside-diphosphate kinase: AK9 (123608839).
(3) New starting compound: GDP => dGDP. dGDP + Thioredoxin disulfide + H2O <=> GDP + Thioredoxin (R02019, EC 1.17.4.1). Catalysed by ribonucleoside-diphosphate reductase subunit M1: RRM1; ribonucleoside-diphosphate reductase subunit M2: RRM2, RRM2B.
(4) dGDP <=> dGTP. ATP + dGDP <=> ADP + dGTP (R01857, EC 2.7.4.6). Catalysed by nucleoside-diphosphate kinase: NME4, NME6; adenylate/nucleoside-diphosphate kinase: AK9.
(5) New starting compound: CDP => dCDP. dCDP + Thioredoxin disulfide + H2O <=> Thioredoxin + CDP (R02024, EC 1.17.4.1). Catalysed by ribonucleoside-diphosphate reductase subunit M1: RRM1; ribonucleoside-diphosphate reductase subunit M2: RRM2, RRM2B.
(6) dCDP <=> dCTP. ATP + dCDP <=> ADP + dCTP (R02326, EC 2.7.4.6). Catalysed by nucleoside-diphosphate kinase: NME4, NME6; adenylate/nucleoside-diphosphate kinase: AK9.
(7) New starting compound: UDP <=> dUDP. dUDP + Thioredoxin disulfide + H2O <=> Thioredoxin + UDP (R02018, EC 1.17.4.1). Catalysed by ribonucleoside-diphosphate reductase subunit M1: RRM1; ribonucleoside-diphosphate reductase subunit M2: RRM2, RRM2B.
(8) dUDP <=> dUTP. ATP + dUDP <=> ADP + dUTP (R02331, EC 2.7.4.6). Catalysed by nucleoside-diphosphate kinase: NME4, NME6; adenylate/nucleoside-diphosphate kinase: AK9.

## Reaction sequence 2
(1) AMP => IMP. AMP + H2O <=> IMP + Ammonia (R00181, EC 3.5.4.6). Catalysed by AMP deaminase: AMPD2 (123598394), AMPD1 (123598498), AMPD3 (123601366).
(2) IMP => Inosine. IMP + H2O <=> Inosine + Orthophosphate (R01126, EC 3.1.3.5). Catalysed by 5'-nucleotidase: NT5C2 (123577020), NT5DC4 (123581118), NT5C1B (123581519), NT5C1A (123599854), NT5M (123603129), NT5C (123604568); 5'-nucleotidase: NT5E (123608691).
(3) From the substrate of step 1: AMP => Adenosine. AMP + H2O <=> Adenosine + Orthophosphate (R00183, EC 3.1.3.5). Catalysed by 5'-nucleotidase: NT5C2, NT5DC4, NT5C1B, NT5C1A, NT5M, NT5C; 5'-nucleotidase: NT5E.
(4) Adenosine => Inosine. Adenosine + H2O <=> Inosine + Ammonia (R01560, EC 3.5.4.4). Catalysed by adenosine deaminase: ADA (123580161); purine-nucleoside/S-methyl-5'-thioadenosine phosphorylase / adenosine deaminase: LACC1 (123597829); adenosine deaminase CECR1: ADA2 (123590457).
(5) Inosine <=> Hypoxanthine. Inosine + Orthophosphate <=> Hypoxanthine + alpha-D-Ribose 1-phosphate (R01863, EC 2.4.2.1). Catalysed by purine-nucleoside phosphorylase: PNP (123583267); purine-nucleoside/S-methyl-5'-thioadenosine phosphorylase / adenosine deaminase: LACC1.
(6) Hypoxanthine => Xanthine. Hypoxanthine + NAD+ + H2O <=> Xanthine + NADH + H+ (R01768, EC 1.17.1.4). Catalysed by xanthine dehydrogenase/oxidase: 123581275. Alternatively: Hypoxanthine + Oxygen + H2O <=> Xanthine + Hydrogen peroxide (R01769, EC 1.17.3.2). Catalysed by xanthine dehydrogenase/oxidase: 123581275.
(7) Xanthine => Urate. Xanthine + NAD+ + H2O <=> Urate + NADH + H+ (R02103, EC 1.17.1.4). Catalysed by xanthine dehydrogenase/oxidase: 123581275. Alternatively: Xanthine + H2O + Oxygen <=> Urate + Hydrogen peroxide (R02107, EC 1.17.3.2). Catalysed by xanthine dehydrogenase/oxidase: 123581275.

## Reaction sequence 3
(1) UDP <=> dUDP. Reaction R02018 (RRM1, RRM2, RRM2B), as in step 7 of reaction sequence 1.
(2) dUDP <=> dUTP. Reaction R02331 (NME4, NME6, AK9), as in step 8 of reaction sequence 1.
(3) dUTP => dUMP. dUTP + H2O <=> dUMP + Diphosphate (R02100, EC 3.6.1.23). Catalysed by dUTP diphosphatase: DUT (123583059).
(4) dUMP => dTMP. dUMP + 5,10-Methylenetetrahydrofolate <=> Dihydrofolate + dTMP (R02101, EC 2.1.1.45). Catalysed by thymidylate synthase: TYMS (123587841).
(5) dTMP => dTDP. ATP + dTMP <=> ADP + dTDP (R02094, EC 2.7.4.9). Catalysed by dTMP kinase: DTYMK (123599742).
(6) dTDP <=> dTTP. ATP + dTDP <=> ADP + dTTP (R02093, EC 2.7.4.6). Catalysed by nucleoside-diphosphate kinase: NME4, NME6; adenylate/nucleoside-diphosphate kinase: AK9.

## Reaction sequence 4
(1) IMP => N6-(1,2-Dicarboxyethyl)-AMP. GTP + IMP + L-Aspartate <=> GDP + Orthophosphate + N6-(1,2-Dicarboxyethyl)-AMP (R01135, EC 6.3.4.4). Catalysed by adenylosuccinate synthase: ADSS1 (123582156), ADSS2 (123585233).
(2) N6-(1,2-Dicarboxyethyl)-AMP => AMP. N6-(1,2-Dicarboxyethyl)-AMP <=> Fumarate + AMP (R01083, EC 4.3.2.2). Catalysed by adenylosuccinate lyase: ADSL (123591516).
(3) AMP <=> ADP. ATP + AMP <=> 2 ADP (R00127, EC 2.7.4.3). Catalysed by adenylate kinase: AK7 (123583755), AK8 (123592415), AK1 (123593190), AK2 (123597556), AK4 (123598016), AK5 (123598099), 123605190; adenylate kinase: AK6 (123580894); adenylate/nucleoside-diphosphate kinase: AK9. Alternatively: Nucleoside triphosphate + AMP <=> NDP + ADP (R00333, EC 2.7.4.10). Catalysed by nucleoside-triphosphate--adenylate kinase: AK3 (123593465).
(4) ADP <=> ATP. ATP + NDP <=> ADP + Nucleoside triphosphate (R00331, EC 2.7.4.6). Catalysed by nucleoside-diphosphate kinase: NME4, NME6; adenylate/nucleoside-diphosphate kinase: AK9.

## Reaction sequence 5
(1) IMP => Xanthosine 5'-phosphate. IMP + NAD+ + H2O <=> Xanthosine 5'-phosphate + NADH + H+ (R01130, EC 1.1.1.205). Catalysed by IMP dehydrogenase: IMPDH1 (123606823), IMPDH2 (123607471).
(2) Xanthosine 5'-phosphate => GMP. ATP + Xanthosine 5'-phosphate + Ammonia <=> AMP + Diphosphate + GMP (R01230, EC 6.3.5.2). Catalysed by GMP synthase (glutamine-hydrolysing): GMPS (123611353). Alternatively: ATP + Xanthosine 5'-phosphate + L-Glutamine + H2O <=> AMP + Diphosphate + GMP + L-Glutamate (R01231, EC 6.3.5.2). Catalysed by GMP synthase (glutamine-hydrolysing): GMPS.
(3) GMP <=> GDP. ATP + GMP <=> ADP + GDP (R00332, EC 2.7.4.8). Catalysed by guanylate kinase: GUK1 (123601022).
(4) GDP <=> GTP. ATP + GDP <=> ADP + GTP (R00330, EC 2.7.4.6). Catalysed by nucleoside-diphosphate kinase: NME4, NME6; adenylate/nucleoside-diphosphate kinase: AK9.

## Reaction sequence 6
(1) UMP <=> UDP. ATP + UMP <=> ADP + UDP (R00158, EC 2.7.4.14). Catalysed by UMP-CMP kinase: CMPK1 (123597839).
(2) UDP <=> UTP. ATP + UDP <=> ADP + UTP (R00156, EC 2.7.4.6). Catalysed by nucleoside-diphosphate kinase: NME4, NME6; adenylate/nucleoside-diphosphate kinase: AK9.
(3) UTP => CTP. ATP + UTP + Ammonia <=> ADP + Orthophosphate + CTP (R00571, EC 6.3.4.2). Catalysed by CTP synthase: CTPS2 (123595329), CTPS1 (123597682). Alternatively: ATP + UTP + L-Glutamine + H2O <=> ADP + Orthophosphate + CTP + L-Glutamate (R00573, EC 6.3.4.2). Catalysed by CTP synthase: CTPS2, CTPS1.
(4) CTP <=> CDP. ATP + CDP <=> ADP + CTP (R00570, EC 2.7.4.6). Catalysed by nucleoside-diphosphate kinase: NME4, NME6; adenylate/nucleoside-diphosphate kinase: AK9.

## Reaction sequence 7
(1) GMP => Guanosine. GMP + H2O <=> Guanosine + Orthophosphate (R01227, EC 3.1.3.5). Catalysed by 5'-nucleotidase: NT5C2, NT5DC4, NT5C1B, NT5C1A, NT5M, NT5C; 5'-nucleotidase: NT5E.
(2) Guanosine <=> Guanine. Guanosine + Orthophosphate <=> Guanine + alpha-D-Ribose 1-phosphate (R02147, EC 2.4.2.1). Catalysed by purine-nucleoside phosphorylase: PNP; purine-nucleoside/S-methyl-5'-thioadenosine phosphorylase / adenosine deaminase: LACC1.
(3) Guanine => Xanthine. Guanine + H2O <=> Xanthine + Ammonia (R01676, EC 3.5.4.3). Catalysed by guanine deaminase: GDA (123593395).
(4) Xanthine => Urate. Reaction R02103 (123581275), as in step 7 of reaction sequence 2. Alternatively: Reaction R02107 (123581275), as in step 7 of reaction sequence 2.

## Further reactions
* ADP => AMP. ADP + H2O <=> AMP + Orthophosphate (R00122, EC 3.6.1.5). Catalysed by apyrase: ENTPD3 (123575771), ENTPD1 (123576869), ENTPD8 (123592812).
* Adenine <=> AMP. AMP + Diphosphate <=> Adenine + 5-Phospho-alpha-D-ribose 1-diphosphate (R00190, EC 2.4.2.7). Catalysed by adenine phosphoribosyltransferase: APRT (123577779).
* Hypoxanthine => IMP. IMP + Diphosphate <=> Hypoxanthine + 5-Phospho-alpha-D-ribose 1-diphosphate (R01132, EC 2.4.2.8). Catalysed by hypoxanthine phosphoribosyltransferase: 123593880, HPRT1 (123594160).
* GDP => GMP. GDP + H2O <=> GMP + Orthophosphate (R00328, EC 3.6.1.5, 3.6.1.6). Catalysed by apyrase: ENTPD3, ENTPD1, ENTPD8; ectonucleoside triphosphate diphosphohydrolase 5/6: ENTPD6 (123579590), ENTPD5 (123582007); ectonucleoside triphosphate diphosphohydrolase 4: ENTPD4 (123587345).
* GMP => IMP. IMP + Ammonia + NADP+ <=> GMP + NADPH + H+ (R01134, EC 1.7.1.7). Catalysed by GMP reductase: GMPR2 (123583447), GMPR (123608003).
* Deoxyguanosine => dGMP. ATP + Deoxyguanosine <=> ADP + dGMP (R01967, EC 2.7.1.113). Catalysed by deoxycitidine/deoxyadenosine/deoxyguanosine kinase: DCK (123595892); deoxyguanosine kinase: DGUOK (123580966).
* dGMP => Deoxyguanosine. dGMP + H2O <=> Deoxyguanosine + Orthophosphate (R01968, EC 3.1.3.5, 3.1.3.89). Catalysed by 5'-nucleotidase: NT5C2, NT5DC4, NT5C1B, NT5C1A, NT5M, NT5C; 5'-deoxynucleotidase: HDDC2 (123608973); 5'-nucleotidase: NT5E.
* Deoxyguanosine <=> Guanine. Deoxyguanosine + Orthophosphate <=> Guanine + 2-Deoxy-D-ribose 1-phosphate (R01969, EC 2.4.2.1). Catalysed by purine-nucleoside phosphorylase: PNP.
* Guanine => GMP. GMP + Diphosphate <=> Guanine + 5-Phospho-alpha-D-ribose 1-diphosphate (R01229, EC 2.4.2.8). Catalysed by hypoxanthine phosphoribosyltransferase: 123593880, HPRT1.
* dGMP <=> dGDP. ATP + dGMP <=> ADP + dGDP (R02090, EC 2.7.4.8). Catalysed by guanylate kinase: GUK1.
* CDP => CMP. CDP + H2O <=> CMP + Orthophosphate (R00514, EC 3.6.1.5). Catalysed by apyrase: ENTPD3, ENTPD1, ENTPD8.
* UMP => Uridine. UMP + H2O <=> Uridine + Orthophosphate (R00963, EC 3.1.3.5). Catalysed by 5'-nucleotidase: NT5C2, NT5DC4, NT5C1B, NT5C1A, NT5M, NT5C; 5'-nucleotidase: NT5E.
* Uridine => UMP. ATP + Uridine <=> ADP + UMP (R00964, EC 2.7.1.48). Catalysed by uridine kinase: UCKL1 (123579838), UCK2 (123586359), UCK1 (123592771).
* Uridine => UMP. GTP + Uridine <=> GDP + UMP (R00968, EC 2.7.1.48). Catalysed by uridine kinase: UCKL1, UCK2, UCK1.
* Uridine <=> Uracil. Uridine + Orthophosphate <=> Uracil + alpha-D-Ribose 1-phosphate (R01876, EC 2.4.2.3). Catalysed by uridine phosphorylase: UPP1 (123606182).
* CMP => Cytidine. CMP + H2O <=> Cytidine + Orthophosphate (R00511, EC 3.1.3.5). Catalysed by 5'-nucleotidase: NT5C2, NT5DC4, NT5C1B, NT5C1A, NT5M, NT5C; 5'-nucleotidase: NT5E.
* Cytidine => CMP. ATP + Cytidine <=> ADP + CMP (R00513, EC 2.7.1.48). Catalysed by uridine kinase: UCKL1, UCK2, UCK1.
* CMP <=> CDP. ATP + CMP <=> ADP + CDP (R00512, EC 2.7.4.14). Catalysed by UMP-CMP kinase: CMPK1.
* Cytidine => CMP. GTP + Cytidine <=> GDP + CMP (R00517, EC 2.7.1.48). Catalysed by uridine kinase: UCKL1, UCK2, UCK1.
* Cytidine => Uridine. Cytidine + H2O <=> Uridine + Ammonia (R01878, EC 3.5.4.5). Catalysed by cytidine deaminase: CDA (123597318).
* dCTP => dCMP. dCTP + H2O <=> dCMP + Diphosphate (R01668, EC 3.6.1.12). Catalysed by dCTP diphosphatase: DCTPP1 (123589528).
* dCMP => dUMP. dCMP + H2O <=> dUMP + Ammonia (R01663, EC 3.5.4.12). Catalysed by dCMP deaminase: DCTD (123584918).
* dUMP => dUDP. ATP + dUMP <=> ADP + dUDP (R02098, EC 2.7.4.9). Catalysed by dTMP kinase: DTYMK.
* dUMP => Deoxyuridine. dUMP + H2O <=> Deoxyuridine + Orthophosphate (R02102, EC 3.1.3.5, 3.1.3.89). Catalysed by 5'-nucleotidase: NT5C2, NT5DC4, NT5C1B, NT5C1A, NT5M, NT5C; 5'-deoxynucleotidase: HDDC2; 5'-nucleotidase: NT5E.
* Deoxyuridine => dUMP. ATP + Deoxyuridine <=> ADP + dUMP (R02099, EC 2.7.1.21). Catalysed by thymidine kinase: TK2 (123579263), TK1 (123604613).
* dCMP => Deoxycytidine. dCMP + H2O <=> Deoxycytidine + Orthophosphate (R01664, EC 3.1.3.5, 3.1.3.89). Catalysed by 5'-nucleotidase: NT5C2, NT5DC4, NT5C1B, NT5C1A, NT5M, NT5C; 5'-deoxynucleotidase: HDDC2; 5'-nucleotidase: NT5E.
* Deoxycytidine => dCMP. ATP + Deoxycytidine <=> ADP + dCMP (R01666, EC 2.7.1.74). Catalysed by deoxycitidine/deoxyadenosine/deoxyguanosine kinase: DCK.
* dCMP <=> dCDP. ATP + dCMP <=> ADP + dCDP (R01665, EC 2.7.4.14). Catalysed by UMP-CMP kinase: CMPK1.
* Deoxycytidine => Deoxyuridine. Deoxycytidine + H2O <=> Deoxyuridine + Ammonia (R02485, EC 3.5.4.5). Catalysed by cytidine deaminase: CDA.
* dTMP => Thymidine. dTMP + H2O <=> Thymidine + Orthophosphate (R01569, EC 3.1.3.5, 3.1.3.89). Catalysed by 5'-nucleotidase: NT5C2, NT5DC4, NT5C1B, NT5C1A, NT5M, NT5C; 5'-deoxynucleotidase: HDDC2; 5'-nucleotidase: NT5E.
* Thymidine => dTMP. ATP + Thymidine <=> ADP + dTMP (R01567, EC 2.7.1.21). Catalysed by thymidine kinase: TK2, TK1.
* dTDP => dTMP. dTDP + H2O <=> dTMP + Orthophosphate (R02092, EC 3.6.1.5). Catalysed by apyrase: ENTPD3, ENTPD1, ENTPD8.
* dTTP => dTDP. dTTP + H2O <=> dTDP + Orthophosphate (R02095, EC 3.6.1.5). Catalysed by apyrase: ENTPD3, ENTPD1, ENTPD8.
* dTTP => dTMP. dTTP + H2O <=> dTMP + Diphosphate (R11323, EC 3.6.1.9, 3.6.1.-). Catalysed by ectonucleotide pyrophosphatase/phosphodiesterase family member 1/3: ENPP3 (123609013), ENPP1 (123609014); putative bifunctional nucleoside triphosphate pyrophosphatase / methyltransferase: ASMTL (123594897).
* Adenosine <=> AMP. ATP + Adenosine <=> ADP + AMP (R00185, EC 2.7.1.20). Catalysed by adenosine kinase: ADK (123577412).
* Adenosine <=> Adenine. Adenosine + Orthophosphate <=> Adenine + alpha-D-Ribose 1-phosphate (R01561, EC 2.4.2.1). Catalysed by purine-nucleoside phosphorylase: PNP; purine-nucleoside/S-methyl-5'-thioadenosine phosphorylase / adenosine deaminase: LACC1.
* Xanthine => Xanthosine 5'-phosphate. Xanthosine 5'-phosphate + Diphosphate <=> Xanthine + 5-Phospho-alpha-D-ribose 1-diphosphate (R02142, EC 2.4.2.8). Catalysed by hypoxanthine phosphoribosyltransferase: 123593880, HPRT1.
* Xanthosine 5'-phosphate => Xanthosine. Xanthosine 5'-phosphate + H2O <=> Xanthosine + Orthophosphate (R02719, EC 3.1.3.5). Catalysed by 5'-nucleotidase: NT5C2, NT5DC4, NT5C1B, NT5C1A, NT5M, NT5C; 5'-nucleotidase: NT5E.
* Xanthosine <=> Xanthine. Xanthosine + Orthophosphate <=> Xanthine + alpha-D-Ribose 1-phosphate (R02297, EC 2.4.2.1). Catalysed by purine-nucleoside phosphorylase: PNP.
* ATP => ADP. ATP + H2O <=> ADP + Orthophosphate (R00086, EC 3.6.1.15, 3.6.1.5, 3.6.1.-). Catalysed by adenosinetriphosphatase: ENTPD2 (123593771); apyrase: ENTPD3, ENTPD1, ENTPD8; nucleoside-triphosphatase: NTPCR (123576462), 123608607.
* ATP => AMP. ATP + H2O <=> AMP + Diphosphate (R00087, EC 3.6.1.9). Catalysed by ectonucleotide pyrophosphatase/phosphodiesterase family member 1/3: ENPP3, ENPP1.
* GTP => GDP. GTP + H2O <=> GDP + Orthophosphate (R00335, EC 3.6.1.5). Catalysed by apyrase: ENTPD3, ENTPD1, ENTPD8.
* GTP => GMP. GTP + H2O <=> GMP + Diphosphate (R00426, EC 3.6.1.9). Catalysed by ectonucleotide pyrophosphatase/phosphodiesterase family member 1/3: ENPP3, ENPP1.
* UTP => UDP. UTP + H2O <=> UDP + Orthophosphate (R00159, EC 3.6.1.5). Catalysed by apyrase: ENTPD3, ENTPD1, ENTPD8.
* UTP => UMP. UTP + H2O <=> UMP + Diphosphate (R00662, EC 3.6.1.9, 3.6.1.-). Catalysed by ectonucleotide pyrophosphatase/phosphodiesterase family member 1/3: ENPP3, ENPP1; putative bifunctional nucleoside triphosphate pyrophosphatase / methyltransferase: ASMTL.
* CTP => CMP. CTP + H2O <=> CMP + Diphosphate (R00515, EC 3.6.1.9, 3.6.1.-). Catalysed by ectonucleotide pyrophosphatase/phosphodiesterase family member 1/3: ENPP3, ENPP1; putative bifunctional nucleoside triphosphate pyrophosphatase / methyltransferase: ASMTL.
* CTP => CDP. CTP + H2O <=> CDP + Orthophosphate (R00569, EC 3.6.1.5). Catalysed by apyrase: ENTPD3, ENTPD1, ENTPD8.
* XTP => Xanthosine 5'-phosphate. XTP + H2O <=> Xanthosine 5'-phosphate + Diphosphate (R02720, EC 3.6.1.66). Catalysed by XTP/dITP diphosphohydrolase: ITPA (123580438).
* dIDP <=> dITP. ATP + dIDP <=> ADP + dITP (R03530, EC 2.7.4.6). Catalysed by nucleoside-diphosphate kinase: NME4, NME6; adenylate/nucleoside-diphosphate kinase: AK9.
* dITP => 2'-Deoxyinosine 5'-phosphate. dITP + H2O <=> 2'-Deoxyinosine 5'-phosphate + Diphosphate (R03531, EC 3.6.1.66). Catalysed by XTP/dITP diphosphohydrolase: ITPA.
* 2'-Deoxyinosine 5'-phosphate => Deoxyinosine. 2'-Deoxyinosine 5'-phosphate + H2O <=> Deoxyinosine + Orthophosphate (R12958, EC 3.1.3.5, 3.1.3.89). Catalysed by 5'-nucleotidase: NT5C2, NT5DC4, NT5C1B, NT5C1A, NT5M, NT5C; 5'-deoxynucleotidase: HDDC2; 5'-nucleotidase: NT5E.
* Deoxyinosine <=> Hypoxanthine. Deoxyinosine + Orthophosphate <=> Hypoxanthine + 2-Deoxy-D-ribose 1-phosphate (R02748, EC 2.4.2.1). Catalysed by purine-nucleoside phosphorylase: PNP.
* dIDP => 2'-Deoxyinosine 5'-phosphate. dIDP + H2O <=> 2'-Deoxyinosine 5'-phosphate + Orthophosphate (R10235, EC 3.6.1.64). Catalysed by U8 snoRNA-decapping enzyme: NUDT16 (123611570).
* ITP => IDP. ITP + H2O <=> IDP + Orthophosphate (R00719, EC 3.6.1.5). Catalysed by apyrase: ENTPD3, ENTPD1, ENTPD8.
* IDP <=> ITP. ATP + IDP <=> ADP + ITP (R00722, EC 2.7.4.6). Catalysed by nucleoside-diphosphate kinase: NME4, NME6; adenylate/nucleoside-diphosphate kinase: AK9.
* IDP => IMP. IDP + H2O <=> IMP + Orthophosphate (R00961, EC 3.6.1.5, 3.6.1.6, 3.6.1.64). Catalysed by apyrase: ENTPD3, ENTPD1, ENTPD8; ectonucleoside triphosphate diphosphohydrolase 5/6: ENTPD6, ENTPD5; ectonucleoside triphosphate diphosphohydrolase 4: ENTPD4; U8 snoRNA-decapping enzyme: NUDT16.
* dAMP <=> dADP. ATP + dAMP <=> ADP + dADP (R01547, EC 2.7.4.3). Catalysed by adenylate kinase: AK7, AK8, AK1, AK2, AK4, AK5, 123605190; adenylate kinase: AK6; adenylate/nucleoside-diphosphate kinase: AK9.
* dAMP => Deoxyadenosine. dAMP + H2O <=> Deoxyadenosine + Orthophosphate (R02088, EC 3.1.3.5, 3.1.3.89). Catalysed by 5'-nucleotidase: NT5C2, NT5DC4, NT5C1B, NT5C1A, NT5M, NT5C; 5'-deoxynucleotidase: HDDC2; 5'-nucleotidase: NT5E.
* Deoxyadenosine => dAMP. ATP + Deoxyadenosine <=> ADP + dAMP (R02089, EC 2.7.1.76). Catalysed by deoxycitidine/deoxyadenosine/deoxyguanosine kinase: DCK.
* Deoxyadenosine => Deoxyinosine. Deoxyadenosine + H2O <=> Deoxyinosine + Ammonia (R02556, EC 3.5.4.4). Catalysed by adenosine deaminase: ADA; adenosine deaminase CECR1: ADA2.
* Deoxyadenosine <=> Adenine. Deoxyadenosine + Orthophosphate <=> Adenine + 2-Deoxy-D-ribose 1-phosphate (R02557, EC 2.4.2.1). Catalysed by purine-nucleoside phosphorylase: PNP.

The pathway described above: Nucleotide metabolism - Leopardus geoffroyi (Geoffroy's cat)
KEGG pathway lgf01232
Class: Pathway map

## Modules complete in this genome
* Adenine ribonucleotide biosynthesis, IMP => ADP,ATP (M00049)
* Guanine ribonucleotide biosynthesis, IMP => GDP,GTP (M00050)
* Pyrimidine ribonucleotide biosynthesis, UMP => UDP/UTP,CDP/CTP (M00052)
* Deoxyribonucleotide biosynthesis, ADP/GDP/CDP/UDP => dATP/dGTP/dCTP/dUTP (M00053)
* Pyrimidine deoxyribonucleotide biosynthesis, UDP => dTTP (M00938)
* Guanine ribonucleotide degradation, GMP => Urate (M00959)
* Adenine ribonucleotide degradation, AMP => Urate (M00958)
